# Metabolic pathways - Sedimentibacter sp. zth1 (part 2 of 4)
KEGG pathway sedz01100
Organism: Sedimentibacter sp. zth1 (Prokaryotes > Bacteria > other Bacillota > Sedimentibacter)
The steps and any description are KEGG's general ones. This genome's genes are matched to them by orthology.

## Cobalamin biosynthesis, anaerobic, uroporphyrinogen III => sirohydrochlorin => cobyrinate a,c-diamide (module M00924, partly present)
1. Uroporphyrinogen III <=> Precorrin 2. Reaction R03194. No gene is listed for this step.
2. Precorrin 2 <=> Sirohydrochlorin. Reaction R03947. No gene is listed for this step.
3. Sirohydrochlorin <=> Cobalt-sirohydrochlorin. Reaction R05807. No gene is listed for this step.
4. Cobalt-sirohydrochlorin <=> Cobalt-factor III. Reaction R05808. No gene is listed for this step.
5. Cobalt-factor III <=> Cobalt-precorrin 4. S-Adenosyl-L-methionine + Cobalt-factor III + Reduced acceptor <=> S-Adenosyl-L-homocysteine + Cobalt-precorrin 4 + Acceptor (R11580, EC 2.1.1.272). Catalysed by precorrin-3B C17-methyltransferase / cobalt-factor III methyltransferase: cobJ (JYG23_11760).
6. Cobalt-precorrin 4 <=> Cobalt-precorrin 5A. Cobalt-precorrin 4 + S-Adenosyl-L-methionine <=> Cobalt-precorrin 5A + S-Adenosyl-L-homocysteine (R05810, EC 2.1.1.271). Catalysed by precorrin-4/cobalt-precorrin-4 C11-methyltransferase: cobM (JYG23_11795).
7. Cobalt-precorrin 5A <=> Cobalt-precorrin 5B. Cobalt-precorrin 5A + H2O <=> Cobalt-precorrin 5B + Acetaldehyde (R07772, EC 3.7.1.12). Catalysed by cobalt-precorrin 5A hydrolase: JYG23_11800.
8. Cobalt-precorrin 5B <=> Cobalt-precorrin 6. Cobalt-precorrin 5B + S-Adenosyl-L-methionine <=> Cobalt-precorrin 6 + S-Adenosyl-L-homocysteine (R07773, EC 2.1.1.195). Catalysed by cobalt-precorrin-5B (C1)-methyltransferase: cbiD (JYG23_11790).
9. Cobalt-precorrin 6 <=> Cobalt-dihydro-precorrin 6. Reaction R05812. No gene is listed for this step.
10. Cobalt-dihydro-precorrin 6 <=> Cobalt-precorrin 7. Cobalt-dihydro-precorrin 6 + S-Adenosyl-L-methionine <=> Cobalt-precorrin 7 + S-Adenosyl-L-homocysteine + CO2 (R07774, EC 2.1.1.196). Catalysed by precorrin-6B C5,15-methyltransferase / cobalt-precorrin-6B C5,C15-methyltransferase: cobK (JYG23_11805).
11. Cobalt-precorrin 7 <=> Cobalt-precorrin 8. Cobalt-precorrin 7 + S-Adenosyl-L-methionine <=> Cobalt-precorrin 8 + S-Adenosyl-L-homocysteine (R07775, EC 2.1.1.289). Catalysed by precorrin-6B C5,15-methyltransferase / cobalt-precorrin-6B C5,C15-methyltransferase: cobK.
12. Cobalt-precorrin 8 <=> Cobyrinate (R05814, EC 5.4.99.60). Catalysed by precorrin-8X/cobalt-precorrin-8 methylmutase: JYG23_11785.
13. Cobyrinate <=> Cob(II)yrinate a,c diamide. Cobyrinate + 2 L-Glutamine + 2 ATP + 2 H2O <=> Cob(II)yrinate a,c diamide + 2 L-Glutamate + 2 ADP + 2 Orthophosphate (R05815, EC 6.3.5.11). Catalysed by cobyrinic acid a,c-diamide synthase: JYG23_11780.

## Shikimate pathway, phosphoenolpyruvate + erythrose-4P => chorismate (module M00022, partly present)
1. Phosphoenolpyruvate + D-Erythrose 4-phosphate <=> 2-Dehydro-3-deoxy-D-arabino-heptonate 7-phosphate. Phosphoenolpyruvate + D-Erythrose 4-phosphate + H2O <=> 2-Dehydro-3-deoxy-D-arabino-heptonate 7-phosphate + Orthophosphate (R01826, EC 2.5.1.54). Catalysed by 3-deoxy-7-phosphoheptulonate synthase: aroF (JYG23_01015).
2. 2-Dehydro-3-deoxy-D-arabino-heptonate 7-phosphate <=> 3-Dehydroquinate. 2-Dehydro-3-deoxy-D-arabino-heptonate 7-phosphate <=> 3-Dehydroquinate + Orthophosphate (R03083, EC 4.2.3.4). Catalysed by 3-dehydroquinate synthase: aroB (JYG23_01070).
3. 3-Dehydroquinate <=> 3-Dehydroshikimate. 3-Dehydroquinate <=> 3-Dehydroshikimate + H2O (R03084, EC 4.2.1.10). Catalysed by 3-dehydroquinate dehydratase II: aroQ (JYG23_01095).
4. 3-Dehydroshikimate <=> Shikimate. Reaction R02413. No gene is listed for this step.
5. Shikimate <=> Shikimate 3-phosphate. ATP + Shikimate <=> ADP + Shikimate 3-phosphate (R02412, EC 2.7.1.71). Catalysed by shikimate kinase: JYG23_01090.
6. Shikimate 3-phosphate <=> 5-O-(1-Carboxyvinyl)-3-phosphoshikimate. Phosphoenolpyruvate + Shikimate 3-phosphate <=> Orthophosphate + 5-O-(1-Carboxyvinyl)-3-phosphoshikimate (R03460, EC 2.5.1.19). Catalysed by 3-phosphoshikimate 1-carboxyvinyltransferase: aroA (JYG23_01075).
7. 5-O-(1-Carboxyvinyl)-3-phosphoshikimate <=> Chorismate. 5-O-(1-Carboxyvinyl)-3-phosphoshikimate <=> Chorismate + Orthophosphate (R01714, EC 4.2.3.5). Catalysed by chorismate synthase: aroC (JYG23_01080).

## De novo pyrimidine biosynthesis, glutamine (+ PRPP) => UMP (module M00051, partly present)
1. L-Glutamine <=> Carbamoyl phosphate. 2 ATP + L-Glutamine + HCO3- + H2O <=> 2 ADP + Orthophosphate + L-Glutamate + Carbamoyl phosphate (R00575, EC 6.3.5.5). Catalysed by carbamoyl-phosphate synthase large subunit: JYG23_11410.
2. Carbamoyl phosphate <=> N-Carbamoyl-L-aspartate. Carbamoyl phosphate + L-Aspartate <=> Orthophosphate + N-Carbamoyl-L-aspartate (R01397, EC 2.1.3.2). Catalysed by aspartate carbamoyltransferase catalytic subunit: pyrB (JYG23_10990); aspartate carbamoyltransferase regulatory subunit: JYG23_10995.
3. N-Carbamoyl-L-aspartate <=> (S)-Dihydroorotate. (S)-Dihydroorotate + H2O <=> N-Carbamoyl-L-aspartate (R01993, EC 3.5.2.3). Catalysed by dihydroorotase: JYG23_11000.
4. (S)-Dihydroorotate <=> Orotate. (S)-Dihydroorotate + NAD+ <=> Orotate + H+ + NADH (R01869, EC 1.3.1.14). Catalysed by dihydroorotate dehydrogenase electron transfer subunit: JYG23_11010; dihydroorotate dehydrogenase (NAD+) catalytic subunit: JYG23_11015.
5. Orotate + 5-Phospho-alpha-D-ribose 1-diphosphate <=> Orotidine 5'-phosphate. Orotidine 5'-phosphate + Diphosphate <=> Orotate + 5-Phospho-alpha-D-ribose 1-diphosphate (R01870, EC 2.4.2.10). Catalysed by orotate phosphoribosyltransferase: JYG23_11020.
6. Orotidine 5'-phosphate <=> UMP. Orotidine 5'-phosphate <=> UMP + CO2 (R00965, EC 4.1.1.23). Catalysed by orotidine-5'-phosphate decarboxylase: pyrF (JYG23_11005).

## Pimeloyl-ACP biosynthesis, BioC-BioH pathway, malonyl-ACP => pimeloyl-ACP (module M00572, partly present)
1. Malonyl-[acyl-carrier protein] <=> Malonyl-[acp] methyl ester. Reaction R09543. No gene is listed for this step.
2. Malonyl-[acp] methyl ester <=> 3-Ketoglutaryl-[acp] methyl ester. Malonyl-[acp] methyl ester + Malonyl-[acyl-carrier protein] <=> 3-Ketoglutaryl-[acp] methyl ester + CO2 + Acyl-carrier protein (R10115, EC 2.3.1.179). Catalysed by 3-oxoacyl-[acyl-carrier-protein] synthase II: fabF.
3. 3-Ketoglutaryl-[acp] methyl ester <=> 3-Hydroxyglutaryl-[acp] methyl ester. 3-Ketoglutaryl-[acp] methyl ester + NADPH + H+ <=> 3-Hydroxyglutaryl-[acp] methyl ester + NADP+ (R10116, EC 1.1.1.100). Catalysed by 3-oxoacyl-[acyl-carrier protein] reductase: fabG.
4. 3-Hydroxyglutaryl-[acp] methyl ester <=> Enoylglutaryl-[acp] methyl ester. 3-Hydroxyglutaryl-[acp] methyl ester <=> Enoylglutaryl-[acp] methyl ester + H2O (R10117, EC 4.2.1.59). Catalysed by 3-hydroxyacyl-[acyl-carrier-protein] dehydratase: fabZ.
5. Enoylglutaryl-[acp] methyl ester <=> Glutaryl-[acp] methyl ester. Reaction R10118. No gene is listed for this step.
6. Glutaryl-[acp] methyl ester <=> 3-Ketopimeloyl-[acp] methyl ester. Glutaryl-[acp] methyl ester + Malonyl-[acyl-carrier protein] <=> 3-Ketopimeloyl-[acp] methyl ester + CO2 + Acyl-carrier protein (R10119, EC 2.3.1.179). Catalysed by 3-oxoacyl-[acyl-carrier-protein] synthase II: fabF.
7. 3-Ketopimeloyl-[acp] methyl ester <=> 3-Hydroxypimeloyl-[acp] methyl ester. 3-Ketopimeloyl-[acp] methyl ester + NADPH + H+ <=> 3-Hydroxypimeloyl-[acp] methyl ester + NADP+ (R10120, EC 1.1.1.100). Catalysed by 3-oxoacyl-[acyl-carrier protein] reductase: fabG.
8. 3-Hydroxypimeloyl-[acp] methyl ester <=> Enoylpimeloyl-[acp] methyl ester. 3-Hydroxypimeloyl-[acp] methyl ester <=> Enoylpimeloyl-[acp] methyl ester + H2O (R10121, EC 4.2.1.59). Catalysed by 3-hydroxyacyl-[acyl-carrier-protein] dehydratase: fabZ.
9. Enoylpimeloyl-[acp] methyl ester <=> Pimeloyl-[acyl-carrier protein] methyl ester. Reaction R10122. No gene is listed for this step.
10. Pimeloyl-[acyl-carrier protein] methyl ester <=> Pimeloyl-[acyl-carrier protein]. Reaction R09725. No gene is listed for this step.

## Thiamine biosynthesis, prokaryotes, AIR (+ DXP/tyrosine) => TMP/TPP (module M00127, partly present)
1. Sulfur-carrier protein <=> Adenylyl-[sulfur-carrier protein]. Reaction R07459. No gene is listed for this step.
2. Adenylyl-[sulfur-carrier protein] <=> Thiocarboxy-[sulfur-carrier protein]. [Enzyme]-S-sulfanylcysteine + Adenylyl-[sulfur-carrier protein] + Reduced acceptor <=> AMP + Thiocarboxy-[sulfur-carrier protein] + [Enzyme]-cysteine + Acceptor (R07461, EC 2.8.1.4). Catalysed by tRNA uracil 4-sulfurtransferase: thiI (JYG23_05465).
3. New starting compound: L-Tyrosine <=> Iminoglycine. L-Tyrosine + S-Adenosyl-L-methionine + Reduced acceptor <=> Iminoglycine + 4-Cresol + 5'-Deoxyadenosine + L-Methionine + Acceptor (R10246, EC 4.1.99.19). Catalysed by 2-iminoacetate synthase: hydG (JYG23_02285).
4. 1-Deoxy-D-xylulose 5-phosphate + Iminoglycine + Thiocarboxy-[sulfur-carrier protein] <=> 2-[(2R,5Z)-2-Carboxy-4-methylthiazol-5(2H)-ylidene]ethyl phosphate. Reaction R10247. No gene is listed for this step.
5. 2-[(2R,5Z)-2-Carboxy-4-methylthiazol-5(2H)-ylidene]ethyl phosphate <=> 2-(2-Carboxy-4-methylthiazol-5-yl)ethyl phosphate. Reaction R09977. No gene is listed for this step.
6. New starting compound: Aminoimidazole ribotide <=> 4-Amino-2-methyl-5-(phosphooxymethyl)pyrimidine. Aminoimidazole ribotide + S-Adenosyl-L-methionine <=> 4-Amino-2-methyl-5-(phosphooxymethyl)pyrimidine + 5'-Deoxyadenosine + L-Methionine + Formate + CO (R03472, EC 4.1.99.17). Catalysed by phosphomethylpyrimidine synthase: thiC (JYG23_08885).
7. 4-Amino-2-methyl-5-(phosphooxymethyl)pyrimidine <=> 4-Amino-5-hydroxymethyl-2-methylpyrimidine diphosphate. Reaction R04509 (thiD), as in step 3 of module M00899.
8. 4-Amino-5-hydroxymethyl-2-methylpyrimidine diphosphate + 2-(2-Carboxy-4-methylthiazol-5-yl)ethyl phosphate <=> Thiamin monophosphate. 4-Amino-5-hydroxymethyl-2-methylpyrimidine diphosphate + 2-(2-Carboxy-4-methylthiazol-5-yl)ethyl phosphate <=> Thiamin monophosphate + Diphosphate + CO2 (R10712, EC 2.5.1.3). Catalysed by thiamine-phosphate pyrophosphorylase: thiE.
9. Thiamin monophosphate <=> Thiamin diphosphate. Reaction R00617. No gene is listed for this step.

## Guanine ribonucleotide biosynthesis, IMP => GDP,GTP (module M00050, partly present)
1. IMP <=> Xanthosine 5'-phosphate. IMP + NAD+ + H2O <=> Xanthosine 5'-phosphate + NADH + H+ (R01130, EC 1.1.1.205). Catalysed by IMP dehydrogenase: JYG23_12680.
2. Xanthosine 5'-phosphate <=> GMP. ATP + Xanthosine 5'-phosphate + Ammonia <=> AMP + Diphosphate + GMP (R01230, EC 6.3.5.2). Catalysed by GMP synthase (glutamine-hydrolysing): guaA (JYG23_12085). Alternatively: ATP + Xanthosine 5'-phosphate + L-Glutamine + H2O <=> AMP + Diphosphate + GMP + L-Glutamate (R01231, EC 6.3.5.2). Catalysed by GMP synthase (glutamine-hydrolysing): guaA.
3. GMP <=> GDP. ATP + GMP <=> ADP + GDP (R00332, EC 2.7.4.8). Catalysed by guanylate kinase: gmk (JYG23_05310).
4. GDP <=> GTP. Reaction R00330. No gene is listed for this step.

## Adenine ribonucleotide degradation, AMP => Urate (module M00958, partly present)
1. AMP <=> IMP. Reaction R00181. No gene is listed for this step.
2. IMP <=> Inosine. IMP + H2O <=> Inosine + Orthophosphate (R01126, EC 3.1.3.5). Catalysed by 5'-nucleotidase / UDP-sugar diphosphatase: JYG23_06750.
3. From the substrate of step 1: AMP <=> Adenosine. AMP + H2O <=> Adenosine + Orthophosphate (R00183, EC 3.1.3.5). Catalysed by 5'-nucleotidase / UDP-sugar diphosphatase: JYG23_06750.
4. Adenosine <=> Inosine. Adenosine + H2O <=> Inosine + Ammonia (R01560, EC 3.5.4.4). Catalysed by purine-nucleoside/S-methyl-5'-thioadenosine phosphorylase / adenosine deaminase: pgeF (JYG23_08615).
5. Inosine <=> Hypoxanthine. Inosine + Orthophosphate <=> Hypoxanthine + alpha-D-Ribose 1-phosphate (R01863, EC 2.4.2.1). Catalysed by purine-nucleoside phosphorylase: deoD (JYG23_09630); purine-nucleoside/S-methyl-5'-thioadenosine phosphorylase / adenosine deaminase: pgeF.
6. Hypoxanthine <=> Xanthine. Reaction R01768 or R01769. No gene is listed for this step.
7. Xanthine <=> Urate. Reaction R02103 or R02107. No gene is listed for this step.

## CDP-Abe biosynthesis, Glc-1P => CDP-Abe (module M01030, partly present)
1. D-Glucose 1-phosphate <=> CDP-glucose. CTP + D-Glucose 1-phosphate <=> Diphosphate + CDP-glucose (R00956, EC 2.7.7.33). Catalysed by glucose-1-phosphate cytidylyltransferase: rfbF (JYG23_07370).
2. CDP-glucose <=> CDP-4-dehydro-6-deoxy-D-glucose. CDP-glucose <=> CDP-4-dehydro-6-deoxy-D-glucose + H2O (R02426, EC 4.2.1.45). Catalysed by CDP-glucose 4,6-dehydratase: rfbG (JYG23_07365).
3. CDP-4-dehydro-6-deoxy-D-glucose <=> CDP-4-dehydro-3,6-dideoxy-D-glucose. CDP-4-dehydro-3,6-dideoxy-D-glucose + NAD+ + H2O <=> CDP-4-dehydro-6-deoxy-D-glucose + NADH + H+ (R03391, EC 1.17.1.1). Catalysed by CDP-4-dehydro-6-deoxyglucose reductase, E1: rfbH (JYG23_07360). Alternatively: CDP-4-dehydro-3,6-dideoxy-D-glucose + NADP+ + H2O <=> CDP-4-dehydro-6-deoxy-D-glucose + NADPH + H+ (R03392, EC 1.17.1.1). Catalysed by CDP-4-dehydro-6-deoxyglucose reductase, E1: rfbH.
4. CDP-4-dehydro-3,6-dideoxy-D-glucose <=> CDP-abequose. Reaction R08711. No gene is listed for this step.

## Adenine ribonucleotide biosynthesis, IMP => ADP,ATP (module M00049, partly present)
1. IMP <=> N6-(1,2-Dicarboxyethyl)-AMP. GTP + IMP + L-Aspartate <=> GDP + Orthophosphate + N6-(1,2-Dicarboxyethyl)-AMP (R01135, EC 6.3.4.4). Catalysed by adenylosuccinate synthase: JYG23_12005.
2. N6-(1,2-Dicarboxyethyl)-AMP <=> AMP. N6-(1,2-Dicarboxyethyl)-AMP <=> Fumarate + AMP (R01083, EC 4.3.2.2). Catalysed by adenylosuccinate lyase: JYG23_03395.
3. AMP <=> ADP. ATP + AMP <=> 2 ADP (R00127, EC 2.7.4.3). Catalysed by adenylate kinase: JYG23_00650.
4. ADP <=> ATP. Reaction R00331. No gene is listed for this step.

## Pyrimidine ribonucleotide biosynthesis, UMP => UDP/UTP,CDP/CTP (module M00052, partly present)
1. UMP <=> UDP. ATP + UMP <=> ADP + UDP (R00158, EC 2.7.4.22). Catalysed by uridylate kinase: JYG23_03620.
2. UDP <=> UTP. Reaction R00156. No gene is listed for this step.
3. UTP <=> CTP. ATP + UTP + Ammonia <=> ADP + Orthophosphate + CTP (R00571, EC 6.3.4.2). Catalysed by CTP synthase: JYG23_09715. Alternatively: ATP + UTP + L-Glutamine + H2O <=> ADP + Orthophosphate + CTP + L-Glutamate (R00573, EC 6.3.4.2). Catalysed by CTP synthase: JYG23_09715.
4. CTP <=> CDP. Reaction R00570. No gene is listed for this step.

## Coenzyme A biosynthesis, pantothenate => CoA (module M00120, partly present)
1. Pantothenate <=> D-4'-Phosphopantothenate. ATP + Pantothenate <=> ADP + D-4'-Phosphopantothenate (R03018, EC 2.7.1.33). Catalysed by type III pantothenate kinase: JYG23_07200.
2. D-4'-Phosphopantothenate <=> (R)-4'-Phosphopantothenoyl-L-cysteine. Reaction R04230 or R04231. No gene is listed for this step.
3. (R)-4'-Phosphopantothenoyl-L-cysteine <=> Pantetheine 4'-phosphate. Reaction R03269. No gene is listed for this step.
4. Pantetheine 4'-phosphate <=> Dephospho-CoA. ATP + Pantetheine 4'-phosphate <=> Diphosphate + Dephospho-CoA (R03035, EC 2.7.7.3). Catalysed by pantetheine-phosphate adenylyltransferase: coaD (JYG23_03900).
5. Dephospho-CoA <=> CoA. ATP + Dephospho-CoA <=> ADP + CoA (R00130, EC 2.7.1.24). Catalysed by dephospho-CoA kinase: JYG23_06450.

## Fatty acid biosynthesis, initiation (module M00082, partly present)
1. Acetyl-CoA <=> Malonyl-CoA. Reaction R00742. No gene is listed for this step.
2. Malonyl-CoA <=> Malonyl-[acyl-carrier protein]. Malonyl-CoA + Acyl-carrier protein <=> CoA + Malonyl-[acyl-carrier protein] (R01626, EC 2.3.1.39). Catalysed by [acyl-carrier-protein] S-malonyltransferase: fabD (JYG23_12835), JYG23_13495.
3. From the substrate of step 1: Acetyl-CoA <=> Acetyl-[acyl-carrier protein]. Reaction R01624. No gene is listed for this step.
4. Acetyl-[acyl-carrier protein] + Malonyl-[acyl-carrier protein] <=> Acetoacetyl-[acp]. Reaction R04355 (fabF), as in step 1 of module M00083.
  Alternative to steps 3-4: Acetyl-CoA + Malonyl-[acyl-carrier protein] <=> Acetoacetyl-[acp]. Acetyl-CoA + Malonyl-[acyl-carrier protein] <=> Acetoacetyl-[acp] + CoA + CO2 (R10707, EC 2.3.1.180). Catalysed by 3-oxoacyl-[acyl-carrier-protein] synthase III: JYG23_12820.

## Cysteine biosynthesis, methionine => cysteine (module M00609, partly present)
1. L-Methionine <=> S-Adenosyl-L-methionine. Orthophosphate + Diphosphate + S-Adenosyl-L-methionine <=> ATP + L-Methionine + H2O (R00177, EC 2.5.1.6). Catalysed by S-adenosylmethionine synthetase: JYG23_11975.
2. S-Adenosyl-L-methionine <=> S-Adenosyl-L-homocysteine. Reaction R10404. No gene is listed for this step.
3. S-Adenosyl-L-homocysteine <=> S-Ribosyl-L-homocysteine. S-Adenosyl-L-homocysteine + H2O <=> S-Ribosyl-L-homocysteine + Adenine (R00194, EC 3.2.2.9). Catalysed by adenosylhomocysteine nucleosidase: JYG23_05375.
4. S-Ribosyl-L-homocysteine <=> L-Homocysteine. S-Ribosyl-L-homocysteine <=> (S)-4,5-Dihydroxypentane-2,3-dione + L-Homocysteine (R01291, EC 4.4.1.21). Catalysed by S-ribosylhomocysteine lyase: JYG23_03490.
5. L-Homocysteine <=> L-Cystathionine. Reaction R10305. No gene is listed for this step.
6. L-Cystathionine <=> L-Cysteine. Reaction R01001. No gene is listed for this step.

## dTDP-L-Rha biosynthesis, Glc-1P => dTDP-L-Rha (module M00793, partly present)
1. D-Glucose 1-phosphate <=> dTDP-glucose. dTTP + D-Glucose 1-phosphate <=> Diphosphate + dTDP-glucose (R02328, EC 2.7.7.24). Catalysed by glucose-1-phosphate thymidylyltransferase: rfbA (JYG23_07385).
2. dTDP-glucose <=> dTDP-4-oxo-6-deoxy-D-glucose. dTDP-glucose <=> dTDP-4-oxo-6-deoxy-D-glucose + H2O (R06513, EC 4.2.1.46). Catalysed by dTDP-glucose 4,6-dehydratase: rfbB (JYG23_07380).
3. dTDP-4-oxo-6-deoxy-D-glucose <=> dTDP-4-dehydro-beta-L-rhamnose. Reaction R06514. No gene is listed for this step.
4. dTDP-4-dehydro-beta-L-rhamnose <=> dTDP-L-rhamnose. dTDP-L-rhamnose + NADP+ <=> dTDP-4-dehydro-beta-L-rhamnose + NADPH + H+ (R02777, EC 1.1.1.133). Catalysed by dTDP-4-dehydrorhamnose reductase: JYG23_07330.

## Pyrimidine deoxyribonucleotide biosynthesis, UDP => dTTP (module M00938, partly present)
1. UDP <=> dUDP. Reaction R02018. No gene is listed for this step.
2. dUDP <=> dUTP. Reaction R02331. No gene is listed for this step.
3. dUTP <=> dUMP. dUTP + H2O <=> dUMP + Diphosphate (R02100, EC 3.6.1.23). Catalysed by dUTP diphosphatase: JYG23_03520.
4. dUMP <=> dTMP. 5,10-Methylenetetrahydrofolate + dUMP + NADPH + H+ <=> Tetrahydrofolate + dTMP + NADP+ (R06613, EC 2.1.1.148). Catalysed by thymidylate synthase (FAD): JYG23_02550.
5. dTMP <=> dTDP. ATP + dTMP <=> ADP + dTDP (R02094, EC 2.7.4.9). Catalysed by dTMP kinase: JYG23_09520.
6. dTDP <=> dTTP. Reaction R02093. No gene is listed for this step.

## Guanine ribonucleotide degradation, GMP => Urate (module M00959, partly present)
1. GMP <=> Guanosine. GMP + H2O <=> Guanosine + Orthophosphate (R01227, EC 3.1.3.5). Catalysed by 5'-nucleotidase / UDP-sugar diphosphatase: JYG23_06750.
2. Guanosine <=> Guanine. Guanosine + Orthophosphate <=> Guanine + alpha-D-Ribose 1-phosphate (R02147, EC 2.4.2.1). Catalysed by purine-nucleoside phosphorylase: deoD; purine-nucleoside/S-methyl-5'-thioadenosine phosphorylase / adenosine deaminase: pgeF.
3. Guanine <=> Xanthine. Guanine + H2O <=> Xanthine + Ammonia (R01676, EC 3.5.4.3). Catalysed by guanine deaminase: JYG23_04815.
4. Xanthine <=> Urate. Reaction R02103 or R02107. No gene is listed for this step.

## Polyamine biosynthesis, arginine => agmatine => putrescine => spermidine (module M00133, partly present)
1. L-Arginine <=> Agmatine. Reaction R00566. No gene is listed for this step.
2. Agmatine <=> Putrescine. Reaction R01157. No gene is listed for this step.
3. New starting compound: S-Adenosyl-L-methionine <=> S-Adenosylmethioninamine. S-Adenosyl-L-methionine + H+ <=> S-Adenosylmethioninamine + CO2 (R00178, EC 4.1.1.50). Catalysed by S-adenosylmethionine decarboxylase: speD (JYG23_02325).
4. S-Adenosylmethioninamine + Putrescine <=> Spermidine. S-Adenosylmethioninamine + Putrescine <=> 5'-Methylthioadenosine + Spermidine (R01920, EC 2.5.1.16). Catalysed by spermidine synthase: speE (JYG23_02330).

## Propanoyl-CoA metabolism, propanoyl-CoA => succinyl-CoA (module M00741, partly present)
1. Propanoyl-CoA <=> (S)-Methylmalonyl-CoA. Reaction R01859. No gene is listed for this step.
2. (S)-Methylmalonyl-CoA <=> (R)-Methylmalonyl-CoA. (R)-Methylmalonyl-CoA <=> (S)-Methylmalonyl-CoA (R02765, EC 5.1.99.1). Catalysed by methylmalonyl-CoA/ethylmalonyl-CoA epimerase: mce (JYG23_12650).
3. (R)-Methylmalonyl-CoA <=> Succinyl-CoA (R00833, EC 5.4.99.2). Catalysed by methylmalonyl-CoA mutase, N-terminal domain: JYG23_12635; methylmalonyl-CoA mutase, C-terminal domain: JYG23_12640.

## UDP-Glc biosynthesis, Glc => UDP-Glc (module M00549, partly present)
1. alpha-D-Glucose <=> alpha-D-Glucose 6-phosphate. Reaction R01786 or R02189. No gene is listed for this step.
2. alpha-D-Glucose 6-phosphate <=> D-Glucose 1-phosphate. D-Glucose 1-phosphate <=> alpha-D-Glucose 6-phosphate (R00959, EC 5.4.2.2). Catalysed by phosphoglucomutase: JYG23_11950.
3. D-Glucose 1-phosphate <=> UDP-glucose. UTP + D-Glucose 1-phosphate <=> Diphosphate + UDP-glucose (R00289, EC 2.7.7.9). Catalysed by UTP--glucose-1-phosphate uridylyltransferase: galU (JYG23_11945).

## UDP-GalNAcA biosynthesis, UDP-GlcNAc => UDP-GalNAcA (module M01036, partly present)
1. UDP-N-acetyl-alpha-D-glucosamine <=> UDP-N-acetyl-2-amino-2-deoxy-D-glucuronate. UDP-N-acetyl-alpha-D-glucosamine + 2 NAD+ + H2O <=> UDP-N-acetyl-2-amino-2-deoxy-D-glucuronate + 2 NADH + 2 H+ (R00421, EC 1.1.1.136). Catalysed by UDP-N-acetyl-D-glucosamine/UDP-N-acetyl-D-galactosamine dehydrogenase: JYG23_11420.
2. UDP-N-acetyl-2-amino-2-deoxy-D-glucuronate <=> UDP-N-acetyl-D-galactosaminuronic acid. Reaction R08706. No gene is listed for this step.
3. From the substrate of step 1: UDP-N-acetyl-alpha-D-glucosamine <=> UDP-N-acetyl-D-galactosamine. Reaction R00418. No gene is listed for this step.
4. UDP-N-acetyl-D-galactosamine <=> UDP-N-acetyl-D-galactosaminuronic acid. UDP-N-acetyl-D-galactosamine + 2 NAD+ + H2O <=> UDP-N-acetyl-D-galactosaminuronic acid + 2 NADH + 2 H+ (R06894, EC 1.1.1.-). Catalysed by UDP-N-acetyl-D-glucosamine/UDP-N-acetyl-D-galactosamine dehydrogenase: JYG23_11420.

## Further reactions
  Hexanoyl-CoA <=> trans-Hex-2-enoyl-CoA. Hexanoyl-CoA + FAD <=> trans-Hex-2-enoyl-CoA + FADH2 (R04751, EC 1.3.8.1). Catalysed by butyryl-CoA dehydrogenase: JYG23_08425.
  3-Oxohexanoyl-CoA <=> Butanoyl-CoA + Acetyl-CoA. Acetyl-CoA + Butanoyl-CoA <=> CoA + 3-Oxohexanoyl-CoA (R01177, EC 2.3.1.9). Catalysed by acetyl-CoA C-acetyltransferase: JYG23_11205.
  Butanoyl-CoA <=> Crotonoyl-CoA. Butanoyl-CoA + FAD <=> FADH2 + Crotonoyl-CoA (R01175, EC 1.3.8.1). Catalysed by butyryl-CoA dehydrogenase: JYG23_08425.
  Crotonoyl-CoA <=> (S)-3-Hydroxybutanoyl-CoA. (S)-3-Hydroxybutanoyl-CoA <=> Crotonoyl-CoA + H2O (R03026, EC 4.2.1.150). Catalysed by short-chain-enoyl-CoA hydratase: JYG23_06435.
  Acetoacetyl-CoA <=> Acetyl-CoA. 2 Acetyl-CoA <=> CoA + Acetoacetyl-CoA (R00238, EC 2.3.1.9). Catalysed by acetyl-CoA C-acetyltransferase: JYG23_11205.
  Fumarate <=> (S)-Malate. (S)-Malate <=> Fumarate + H2O (R01082, EC 4.2.1.2). Catalysed by fumarate hydratase subunit alpha: JYG23_04795; fumarate hydratase subunit beta: JYG23_04790.
  Acetaldehyde <=> Acetyl-CoA. Acetaldehyde + CoA + NAD+ <=> Acetyl-CoA + NADH + H+ (R00228, EC 1.2.1.10). Catalysed by acetaldehyde dehydrogenase (acetylating): JYG23_13270.
  Acetyl-CoA <=> Pyruvate. 2 Reduced ferredoxin + Acetyl-CoA + CO2 + 2 H+ <=> 2 Oxidized ferredoxin + Pyruvate + CoA (R01196, EC 1.2.7.1, 1.2.7.11). Catalysed by 2-oxoglutarate/2-oxoacid ferredoxin oxidoreductase subunit alpha: JYG23_01615, JYG23_04915; 2-oxoglutarate/2-oxoacid ferredoxin oxidoreductase subunit beta: JYG23_01620, JYG23_04910; pyruvate-ferredoxin/flavodoxin oxidoreductase: nifJ (JYG23_14290).
  Acetyl-CoA <=> Pyruvate. Pyruvate + CoA + Oxidized flavodoxin <=> Acetyl-CoA + CO2 + Reduced flavodoxin (R10866, EC 1.2.8.1). Catalysed by pyruvate-ferredoxin/flavodoxin oxidoreductase: nifJ.
  Pyruvate <=> Phosphoenolpyruvate. ATP + Pyruvate + H2O <=> AMP + Phosphoenolpyruvate + Orthophosphate (R00199, EC 2.7.9.2). Catalysed by pyruvate, water dikinase: JYG23_09900.
  Pyruvate <=> Phosphoenolpyruvate. ATP + Pyruvate + Orthophosphate <=> AMP + Phosphoenolpyruvate + Diphosphate (R00206, EC 2.7.9.1). Catalysed by pyruvate, orthophosphate dikinase: JYG23_02575.
  Succinyl-CoA <=> 2-Oxoglutarate. 2 Reduced ferredoxin + Succinyl-CoA + CO2 + 2 H+ <=> 2 Oxidized ferredoxin + 2-Oxoglutarate + CoA (R01197, EC 1.2.7.11, 1.2.7.3). Catalysed by 2-oxoglutarate/2-oxoacid ferredoxin oxidoreductase subunit alpha: JYG23_01615, JYG23_04915; 2-oxoglutarate/2-oxoacid ferredoxin oxidoreductase subunit beta: JYG23_01620, JYG23_04910; 2-oxoglutarate ferredoxin oxidoreductase subunit delta: JYG23_01610, JYG23_04920; 2-oxoglutarate ferredoxin oxidoreductase subunit gamma: JYG23_01625, JYG23_04905.
  (2S)-Ethylmalonyl-CoA <=> (2R)-Ethylmalonyl-CoA (R09979, EC 5.1.99.1). Catalysed by methylmalonyl-CoA/ethylmalonyl-CoA epimerase: mce.
  2-Oxoglutarate <=> L-Glutamate. L-Glutamate + NADP+ + H2O <=> 2-Oxoglutarate + Ammonia + NADPH + H+ (R00248, EC 1.4.1.13, 1.4.1.4). Catalysed by glutamate dehydrogenase (NADP+): gdhA (JYG23_06740); glutamate synthase (NADPH) small chain: gltA (JYG23_06425).
  D-Erythrose 4-phosphate + Glycerone phosphate <=> Sedoheptulose 1,7-bisphosphate. Sedoheptulose 1,7-bisphosphate <=> Glycerone phosphate + D-Erythrose 4-phosphate (R01829, EC 4.1.2.13). Catalysed by fructose-bisphosphate aldolase, class II: fba.
  Dihydropteroate <=> Dihydrofolate. ATP + Dihydropteroate + L-Glutamate <=> ADP + Orthophosphate + Dihydrofolate (R02237, EC 6.3.2.12, 6.3.2.17). Catalysed by dihydrofolate synthase / folylpolyglutamate synthase: JYG23_00865.
  5'-Methylthioadenosine <=> 5-Methylthio-D-ribose. 5'-Methylthioadenosine + H2O <=> Adenine + 5-Methylthio-D-ribose (R01401, EC 3.2.2.9). Catalysed by adenosylhomocysteine nucleosidase: JYG23_05375.
  5'-Methylthioadenosine <=> S-Methyl-5-thio-D-ribose 1-phosphate. 5'-Methylthioadenosine + Orthophosphate <=> Adenine + S-Methyl-5-thio-D-ribose 1-phosphate (R01402, EC 2.4.2.28). Catalysed by purine-nucleoside/S-methyl-5'-thioadenosine phosphorylase / adenosine deaminase: pgeF.
  Pyruvate <=> (S)-2-Acetolactate. (S)-2-Acetolactate + CO2 <=> 2 Pyruvate (R00226, EC 2.2.1.6). Catalysed by acetolactate synthase I/II/III large subunit: JYG23_07340.
  3-Methyl-2-oxobutanoic acid <=> L-Valine. L-Valine + 2-Oxoglutarate <=> 3-Methyl-2-oxobutanoic acid + L-Glutamate (R01214, EC 2.6.1.42). Catalysed by branched-chain amino acid aminotransferase: JYG23_11555.
  2-Oxobutanoate <=> (S)-2-Aceto-2-hydroxybutanoate. Pyruvate + 2-Oxobutanoate <=> (S)-2-Aceto-2-hydroxybutanoate + CO2 (R08648, EC 2.2.1.6). Catalysed by acetolactate synthase I/II/III large subunit: JYG23_07340.
  (S)-3-Methyl-2-oxopentanoic acid <=> L-Isoleucine. L-Isoleucine + 2-Oxoglutarate <=> (S)-3-Methyl-2-oxopentanoic acid + L-Glutamate (R02199, EC 2.6.1.42). Catalysed by branched-chain amino acid aminotransferase: JYG23_11555.
  Precorrin 3B <=> Precorrin 4. S-Adenosyl-L-methionine + Precorrin 3B <=> S-Adenosyl-L-homocysteine + Precorrin 4 (R05180, EC 2.1.1.131). Catalysed by precorrin-3B C17-methyltransferase / cobalt-factor III methyltransferase: cobJ.
  Precorrin 4 <=> Precorrin 5. S-Adenosyl-L-methionine + Precorrin 4 <=> S-Adenosyl-L-homocysteine + Precorrin 5 (R05181, EC 2.1.1.133). Catalysed by precorrin-4/cobalt-precorrin-4 C11-methyltransferase: cobM.
  Precorrin 6Y <=> Precorrin 8X. 2 S-Adenosyl-L-methionine + Precorrin 6Y <=> 2 S-Adenosyl-L-homocysteine + Precorrin 8X + CO2 (R05149, EC 2.1.1.132). Catalysed by precorrin-6B C5,15-methyltransferase / cobalt-precorrin-6B C5,C15-methyltransferase: cobK.
  Precorrin 8X <=> Hydrogenobyrinate (R05177, EC 5.4.99.61). Catalysed by precorrin-8X/cobalt-precorrin-8 methylmutase: JYG23_11785.
  Hydrogenobyrinate <=> Hydrogenobyrinate a,c diamide. Hydrogenobyrinate + 2 L-Glutamine + 2 ATP + 2 H2O <=> Hydrogenobyrinate a,c diamide + 2 Orthophosphate + 2 L-Glutamate + 2 ADP (R05224, EC 6.3.5.9). Catalysed by cobyrinic acid a,c-diamide synthase: JYG23_11780.
  L-Histidinol phosphate <=> L-Histidinol. L-Histidinol phosphate + H2O <=> L-Histidinol + Orthophosphate (R03013, EC 3.1.3.15). Catalysed by histidinol-phosphatase (PHP family): JYG23_09490.
  alpha-D-Glucose 6-phosphate <=> beta-D-Glucose 6-phosphate (R02739, EC 5.3.1.9). Catalysed by glucose-6-phosphate isomerase: JYG23_11485.
  L-Glutamate <=> L-Glutamyl-tRNA(Glu). tRNA(Glu) + L-Glutamate + ATP <=> L-Glutamyl-tRNA(Glu) + Diphosphate + AMP (R05578, EC 6.1.1.24). Catalysed by nondiscriminating glutamyl-tRNA synthetase: JYG23_00415.
  2-Phosphoglycolate <=> Glycolate. 2-Phosphoglycolate + H2O <=> Glycolate + Orthophosphate (R01334, EC 3.1.3.18). Catalysed by phosphoglycolate phosphatase: JYG23_02465, JYG23_10360.
  L-Prolyl-[pcp] <=> Pyrrole-2-carbonyl-[pcp]. L-Prolyl-[pcp] + 2 Electron-transferring flavoprotein <=> Pyrrole-2-carbonyl-[pcp] + 2 Reduced electron-transferring flavoprotein (R06747, EC 1.3.8.14). Catalysed by L-prolyl-PCP dehydrogenase: JYG23_13425.
  Uridine <=> alpha-D-Ribose 1-phosphate. Uridine + Orthophosphate <=> Uracil + alpha-D-Ribose 1-phosphate (R01876, EC 2.4.2.3). Catalysed by uridine phosphorylase: udp (JYG23_03990).
  Riboflavin <=> FMN. ATP + Riboflavin <=> ADP + FMN (R00549, EC 2.7.1.26). Catalysed by riboflavin kinase / FMN adenylyltransferase: JYG23_03540.
  FMN <=> FAD. ATP + FMN <=> Diphosphate + FAD (R00161, EC 2.7.7.2). Catalysed by riboflavin kinase / FMN adenylyltransferase: JYG23_03540.
